Sulfur cycle - Ruminococcaceae bacterium CPB6
KEGG pathway rbp01320
Organism: Ruminococcaceae bacterium CPB6 (Prokaryotes > Bacteria > Clostridia > unclassified Oscillospiraceae)
Projected from a reference pathway through KEGG orthologs, so not all of it need apply to this organism.
Class: Pathway map

Reactions:
  Hydrogen sulfide => L-Cysteine. O-Acetyl-L-serine + Hydrogen sulfide <=> L-Cysteine + Acetate (R00897, EC 2.5.1.47). Catalysed by cysteine synthase: B6259_08195.

Modules complete in this genome:
  Cysteine biosynthesis, serine => cysteine (M00021)
